Pathway: Tryptophan metabolism - Agrobacterium sp. RAC06
KEGG pathway agc00380
Organism: Agrobacterium sp. RAC06 (Prokaryotes > Bacteria > Alphaproteobacteria > Agrobacterium)
Genes are placed on KEGG's reference pathway by orthology. The organism may not use every step.
Class: Metabolism > Amino acid metabolism

[Reactions]
- 3-Hydroxyanthranilate => Cinnavalininate. 2 3-Hydroxyanthranilate + 4 Oxygen <=> Cinnavalininate + 2 Superoxide + 2 Hydrogen peroxide + 2 H+ (R02670, EC 1.11.1.21, 1.11.1.6). Catalysed by catalase: BSY240_3305; catalase-peroxidase: katG (BSY240_2299).
- Indole-3-acetaldehyde => Indole-3-acetate. Indole-3-acetaldehyde + NAD+ + H2O <=> Indole-3-acetate + NADH + H+ (R02678, EC 1.2.1.3). Catalysed by aldehyde dehydrogenase (NAD+): BSY240_2780, BSY240_4093.
- (Indol-3-yl)acetamide => Indole-3-acetate. (Indol-3-yl)acetamide + H2O <=> Indole-3-acetate + Ammonia (R03096, EC 3.5.1.4). Catalysed by amidase: BSY240_3829, BSY240_4421, BSY240_4457.
- 3-Indoleacetonitrile => (Indol-3-yl)acetamide. (Indol-3-yl)acetamide <=> 3-Indoleacetonitrile + H2O (R04020, EC 4.2.1.84). Catalysed by nitrile hydratase subunit alpha: nthA (BSY240_266); nitrile hydratase subunit beta: nthB (BSY240_267).
- 2-Oxoadipate => Glutaryl-CoA. 2-Oxoadipate + CoA + NAD+ <=> Glutaryl-CoA + CO2 + NADH + H+ (R01933, EC 1.2.1.-). Catalysed by dihydrolipoyl dehydrogenase: lpdA (BSY240_3124), lpdA (BSY240_3562), lpdA (BSY240_689); 2-oxoglutarate dehydrogenase E2 component (dihydrolipoamide succinyltransferase): sucB (BSY240_3120).
- Glutaryl-CoA => Crotonoyl-CoA. Glutaryl-CoA + Electron-transferring flavoprotein <=> Crotonoyl-CoA + Reduced electron-transferring flavoprotein + CO2 (R02488, EC 1.3.8.6). Catalysed by glutaryl-CoA dehydrogenase: BSY240_3411.
- Crotonoyl-CoA => (S)-3-Hydroxybutanoyl-CoA. (S)-3-Hydroxybutanoyl-CoA <=> Crotonoyl-CoA + H2O (R03026, EC 4.2.1.17). Catalysed by enoyl-CoA hydratase: BSY240_2448; 3-hydroxyacyl-CoA dehydrogenase / enoyl-CoA hydratase / 3-hydroxybutyryl-CoA epimerase: BSY240_2310.
- (S)-3-Hydroxybutanoyl-CoA => Acetoacetyl-CoA. (S)-3-Hydroxybutanoyl-CoA + NAD+ <=> Acetoacetyl-CoA + NADH + H+ (R01975, EC 1.1.1.35). Catalysed by 3-hydroxyacyl-CoA dehydrogenase / enoyl-CoA hydratase / 3-hydroxybutyryl-CoA epimerase: BSY240_2310.
- Acetoacetyl-CoA => Acetyl-CoA. 2 Acetyl-CoA <=> CoA + Acetoacetyl-CoA (R00238, EC 2.3.1.9). Catalysed by acetyl-CoA C-acetyltransferase: BSY240_2312, phbA (BSY240_3064), BSY240_3568.
- 5-Hydroxyindoleacetaldehyde => 5-Hydroxyindoleacetate. 5-Hydroxyindoleacetaldehyde + NAD+ + H2O <=> 5-Hydroxyindoleacetate + H+ + NADH (R04903, EC 1.2.1.3). Catalysed by aldehyde dehydrogenase (NAD+): BSY240_2780, BSY240_4093.
